Cardiolipin Biosynthesis CL(22:6(4Z,7Z,10Z,13Z,16Z,19Z)/18:0/22:5(4Z,7Z,10Z,13Z,16Z)/22:5(4Z,7Z,10Z,13Z,16Z)) (SMP0696414)

Organism: Rattus norvegicus
Category: Metabolite Pathway / Metabolic

Description:
Cardiolipin (CL) is an important component of the inner mitochondrial membrane where it constitutes about 20% of the total lipid composition. It is essential for the optimal function of numerous enzymes that are involved in mitochondrial energy metabolism (Wikipedia). Cardiolipin biosynthesis occurs mainly in the mitochondria, but there also exists an alternative synthesis route for CDP-diacylglycerol that takes place in the endoplasmic reticulum. This second route may supplement this pathway. All membrane-localized enzymes are coloured dark green in the image. First, dihydroxyacetone phosphate (or glycerone phosphate) from glycolysis is used by the cytosolic enzyme glycerol-3-phosphate dehydrogenase [NAD(+)] to synthesize sn-glycerol 3-phosphate. Second, the mitochondrial outer membrane enzyme glycerol-3-phosphate acyltransferase esterifies an acyl-group to the sn-1 position of sn-glycerol 3-phosphate to form 1-acyl-sn-glycerol 3-phosphate (lysophosphatidic acid or LPA). Third, the enzyme 1-acyl-sn-glycerol-3-phosphate acyltransferase converts LPA into phosphatidic acid (PA or 1,2-diacyl-sn-glycerol 3-phosphate) by esterifying an acyl-group to the sn-2 position of the glycerol backbone. PA is then transferred to the inner mitochondrial membrane to continue cardiolipin synthesis. Fourth, magnesium-dependent phosphatidate cytidylyltransferase catalyzes the conversion of PA into CDP-diacylglycerol. Fifth, CDP-diacylglycerol--glycerol-3-phosphate 3-phosphatidyltransferase synthesizes phosphatidylglycerophosphate (PGP). Sixth, phosphatidylglycerophosphatase and protein-tyrosine phosphatase dephosphorylates PGP to form phosphatidylglycerol (PG). Last, cardiolipin synthase catalyzes the synthesis of cardiolipin by transferring a phosphatidyl group from a second CDP-diacylglycerol to PG. It requires a divalent metal cation cofactor.

References:
PMID 15057822, PMID 22673903, PMID 15489334, PMID 15632090